Oleispira_sp_MAG_03_testmultiplegenomes (TheMEMOLab/SalmonMicrobialGenomeAtlas_SMGA): Pyruvate metabolism
Organism: an organism or community that the file does not name
12 reactions and 16 genes.

1. aldehyde dehydrogenase (aminoacetaldehyde, nad[c])
   Aminoacetaldehyde + Water + Nicotinamide adenine dinucleotide <-> Glycine + 2 proton + Nicotinamide adenine dinucleotide - reduced  (cytosol)
   Genes: Oleispira_sp._MAG_03__testmultiplegenomes.RAST.CDS.321 or Oleispira_sp._MAG_03__testmultiplegenomes.RAST.CDS.2709

2. acetate kinase, EC 2.7.2.1, 2.7.2.15
   Acetate + ATP <-> Acetyl phosphate + ADP  (cytosol)
   Genes: Oleispira_sp._MAG_03__testmultiplegenomes.RAST.CDS.2318

3. phosphotransacetylase, EC 2.3.1.8
   Acetyl-CoA + hydrogenphosphate <-> Acetyl phosphate + Coenzyme A  (cytosol)
   Genes: Oleispira_sp._MAG_03__testmultiplegenomes.RAST.CDS.2319

4. Aldose Reductase (Methylglyoxal), EC 1.1.1, 1.1.1.-
   proton + methylglyoxal + Nicotinamide adenine dinucleotide phosphate - reduced -> hydroxyacetone + Nicotinamide adenine dinucleotide phosphate  (cytosol)
   Genes: Oleispira_sp._MAG_03__testmultiplegenomes.RAST.CDS.1252

5. Malic Enzyme (NADP), EC 1.1.1.40
   L-malate + Nicotinamide adenine dinucleotide phosphate -> Carbon dioxide + Nicotinamide adenine dinucleotide phosphate - reduced + Pyruvate  (cytosol)
   Genes: Oleispira_sp._MAG_03__testmultiplegenomes.RAST.CDS.809

6. 2-aceto-2-hydroxybutanoate synthase, EC 2.2.1.6
   2-Oxobutanoate + proton + Pyruvate -> (S)-2-Aceto-2-hydroxybutanoate + Carbon dioxide  (cytosol)
   Genes: (Oleispira_sp._MAG_03__testmultiplegenomes.RAST.CDS.3114 or Oleispira_sp._MAG_03__testmultiplegenomes.RAST.CDS.1387) or Oleispira_sp._MAG_03__testmultiplegenomes.RAST.CDS.3113

7. pyruvate dehydrogenase, EC 1.2.1, 1.2.1.51, 1.2.4.1
   Coenzyme A + Nicotinamide adenine dinucleotide + Pyruvate -> Acetyl-CoA + Carbon dioxide + Nicotinamide adenine dinucleotide - reduced  (cytosol)
   Genes: Oleispira_sp._MAG_03__testmultiplegenomes.RAST.CDS.2101 or Oleispira_sp._MAG_03__testmultiplegenomes.RAST.CDS.2102

8. Acetyl-CoA:carbon-dioxide ligase (ADP-forming)
   Acetyl-CoA + Carboxybiotin-carboxyl-carrier protein -> Holocarboxylase (biotin covalent bound to Lys residue of apoC) + Malonyl-CoA  (cytosol)
   Genes: Oleispira_sp._MAG_03__testmultiplegenomes.RAST.CDS.440 and Oleispira_sp._MAG_03__testmultiplegenomes.RAST.CDS.440

9. phosphoenolpyruvate carboxylase, reversible
   proton + Oxaloacetate + hydrogenphosphate <-> Carbon dioxide + Water + Phosphoenolpyruvate  (cytosol)
   Genes: Oleispira_sp._MAG_03__testmultiplegenomes.RAST.CDS.2876

10. Dihydroxyacetone phosphotransferase, EC 2.7.1.121
   glycerone + Phosphoenolpyruvate -> Dihydroxyacetone phosphate + Pyruvate  (cytosol)
   Genes: Oleispira_sp._MAG_03__testmultiplegenomes.RAST.CDS.399

11. Hydroxyacylglutathione Hydrolase, EC 3.1.2.6
   Water + (R)-S-lactoylglutathionate(1-) -> Reduced glutathione + proton + D-lactate  (cytosol)
   Genes: Oleispira_sp._MAG_03__testmultiplegenomes.RAST.CDS.784

12. Lactoylglutathione Lyase, EC 4.4.1.5
   Reduced glutathione + methylglyoxal -> (R)-S-lactoylglutathionate(1-)  (cytosol)
   Genes: Oleispira_sp._MAG_03__testmultiplegenomes.RAST.CDS.3008